A KEGG organism pathway
Organism: Methanogenic archaeon ISO4-H5 (Prokaryotes > Archaea > Thermoplasmatota > unclassified Thermoplasmata)
Projected from a reference pathway through KEGG orthologs, so not all of it need apply to this organism.

## Reaction sequence 1
1. D-Fructose 6-phosphate <=> D-Mannose 6-phosphate. D-Mannose 6-phosphate <=> D-Fructose 6-phosphate (R00772, EC 5.3.1.8). Catalysed by glucose/mannose-6-phosphate isomerase: AR505_0560, AR505_1769.
2. D-Mannose 6-phosphate <=> D-Mannose 1-phosphate (R01818, EC 5.4.2.8). Catalysed by phosphomannomutase / phosphoglucomutase: AR505_1608.
3. D-Mannose 1-phosphate => GDP-mannose. GTP + D-Mannose 1-phosphate <=> Diphosphate + GDP-mannose (R00885, EC 2.7.7.13). Catalysed by mannose-1-phosphate guanylyltransferase: AR505_1772.

## Reaction sequence 2
1. UDP-glucose <=> UDP-alpha-D-galactose (R00291, EC 5.1.3.2). Catalysed by UDP-glucose 4-epimerase: AR505_0081.
2. UDP-alpha-D-galactose <=> UDP-alpha-D-galactofuranose (R00505, EC 5.4.99.9). Catalysed by UDP-galactopyranose mutase: AR505_0551.

## Reaction sequence 3 (genes listed for only part of it)
1. Sedoheptulose 7-phosphate <=> D-glycero-alpha-D-manno-Heptose 7-phosphate (R09769, EC 5.3.1.28). Catalysed by D-sedoheptulose 7-phosphate isomerase: AR505_1754.
2. D-glycero-alpha-D-manno-Heptose 7-phosphate => D-glycero-alpha-D-manno-Heptose 1,7-bisphosphate. D-glycero-alpha-D-manno-Heptose 7-phosphate + ATP <=> D-glycero-alpha-D-manno-Heptose 1,7-bisphosphate + ADP (R09770, EC 2.7.1.168). Catalysed by D-glycero-alpha-D-manno-heptose-7-phosphate kinase: AR505_1771.
3. D-glycero-alpha-D-manno-Heptose 1,7-bisphosphate => D-glycero-alpha-D-manno-Heptose 1-phosphate. D-glycero-alpha-D-manno-Heptose 1,7-bisphosphate + H2O <=> D-glycero-alpha-D-manno-Heptose 1-phosphate + Orthophosphate (R09771, EC 3.1.3.83). Catalysed by D-glycero-D-manno-heptose 1,7-bisphosphate phosphatase: AR505_1770.
4. D-glycero-alpha-D-manno-Heptose 1-phosphate => GDP-D-glycero-alpha-D-manno-heptose. Reaction R09772. No gene is listed for this step.

## Reaction sequence 4 (genes listed for only part of it)
1. D-Glucose 1-phosphate => CDP-glucose. CTP + D-Glucose 1-phosphate <=> Diphosphate + CDP-glucose (R00956, EC 2.7.7.33). Catalysed by glucose-1-phosphate cytidylyltransferase: AR505_0549.
2. CDP-glucose => CDP-4-dehydro-6-deoxy-D-glucose. CDP-glucose <=> CDP-4-dehydro-6-deoxy-D-glucose + H2O (R02426, EC 4.2.1.45). Catalysed by CDP-glucose 4,6-dehydratase: AR505_0543.
3. CDP-4-dehydro-6-deoxy-D-glucose => CDP-4-dehydro-3,6-dideoxy-D-glucose. Reaction R03391 or R03392. No gene is listed for this step.
4. CDP-4-dehydro-3,6-dideoxy-D-glucose => CDP-abequose. Reaction R08711. No gene is listed for this step.

## Reaction sequence 5 (genes listed for only part of it)
1. D-Glucose 1-phosphate => dTDP-glucose. dTTP + D-Glucose 1-phosphate <=> Diphosphate + dTDP-glucose (R02328, EC 2.7.7.24). Catalysed by glucose-1-phosphate thymidylyltransferase: AR505_0552.
2. dTDP-glucose => dTDP-4-oxo-6-deoxy-D-glucose. Reaction R06513. No gene is listed for this step.
3. dTDP-4-oxo-6-deoxy-D-glucose <=> dTDP-4-dehydro-beta-L-rhamnose (R06514, EC 5.1.3.13). Catalysed by dTDP-4-dehydrorhamnose 3,5-epimerase: AR505_0554.
4. dTDP-4-dehydro-beta-L-rhamnose => dTDP-6-deoxy-beta-L-talose. Reaction R10190 or R02776. No gene is listed for this step.

## Further reactions
- D-Glucosamine 6-phosphate => alpha-D-Glucosamine 1-phosphate. alpha-D-Glucosamine 1-phosphate <=> D-Glucosamine 6-phosphate (R02060, EC 5.4.2.10). Catalysed by phosphoglucosamine mutase: AR505_0123.
- Sedoheptulose 7-phosphate <=> D-glycero-beta-D-manno-Heptose 7-phosphate (R05645, EC 5.3.1.28). Catalysed by D-sedoheptulose 7-phosphate isomerase: AR505_1754.
- D-glycero-beta-D-manno-Heptose 1,7-bisphosphate => D-glycero-beta-D-manno-Heptose 1-phosphate. D-glycero-beta-D-manno-Heptose 1,7-bisphosphate + H2O <=> D-glycero-beta-D-manno-Heptose 1-phosphate + Orthophosphate (R05647, EC 3.1.3.82). Catalysed by D-glycero-D-manno-heptose 1,7-bisphosphate phosphatase: AR505_1770.
- alpha-D-Glucose 6-phosphate => D-Glucose 1-phosphate. D-Glucose 1-phosphate <=> alpha-D-Glucose 6-phosphate (R00959, EC 5.4.2.2). Catalysed by phosphomannomutase / phosphoglucomutase: AR505_1608.
- alpha-D-Glucose 6-phosphate <=> D-Fructose 6-phosphate (R13199, EC 5.3.1.9). Catalysed by glucose/mannose-6-phosphate isomerase: AR505_0560, AR505_1769.
- UDP-L-arabinose <=> UDP-L-arabinofuranose (R09009, EC 5.4.99.9). Catalysed by UDP-galactopyranose mutase: AR505_0551.

This pathway is Biosynthesis of nucleotide sugars - Methanogenic archaeon ISO4-H5.
KEGG pathway marc01250
Class: Pathway map

## Modules complete in this genome
- UDP-Galf biosynthesis, UDP-Glc => UDP-Galf (M01004)
- GDP-Man biosynthesis, Fru-6P => GDP-Man (M01000)
